One subsystem of AGORA2 Escherichia coli KTE111, a genome-scale metabolic model of Escherichia coli KTE111, version 2.01: 15 reactions and 27 genes.

- ADP + beta-L-Aldose 1-phosphate ⇌ ADP-aldose + hydrogenphosphate in the cytosol. ADP:alpha-D-aldose-1-phosphate adenylyltransferase, encoded by WP_001090386.1.
- Amide + Water ⇌ R total + Ammonium in the cytosol. Amide hydrolase, encoded by WP_001298964.1 or A1WY_RS00880.
- 2,3-bisphosphonato-D-glycerate(5-) + ATP + proton ⇌ ADP + Cyclic 2,3-bisphospho-D-glycerate + hydrogenphosphate in the cytosol. cyclic 2,3-diphosphoglycerate synthase, encoded by A1WY_RS07040 or WP_001219242.1.
- L-arginine + Glyceraldehyde 3-phosphate ⇌ proton + L-N2-(2-Carboxyethyl)arginine + hydrogenphosphate in the cytosol. D-Glyceraldehyde 3-phosphate phosphatase, encoded by WP_000357259.1 or A1WY_RS04780.
- Carbon dioxide + Water ⇌ proton + Bicarbonate in the cytosol. Carboxylic Acid Dissociation (EC 4.2.1.1), encoded by A1WY_RS18500 or WP_000651599.1 or A1WY_RS19460 or WP_001567476.1. MetaNetX MNXR2856.
- Peptidylproline-(Omega=0) ⇌ Peptidylproline-(Omega=180) in the cytosol. Peptidylproline Cis-Trans-Isomerase (EC 5.2.1.8), encoded by WP_000861334.1. Rhea 16240; KEGG R04273.
- N-Substituted-Aminoacyl-tRNA + Water → N-Substituted-Amino-Acid + tRNA in the cytosol. Aminoacyl-tRNA Aminoacylhydrolase (EC 3.1.1.29), encoded by A1WY_RS01545. Rhea 54451; KEGG R04238.
- Peptide-2-[3-Carboxy-3-(Methylammonio)Propyl]-L-Histidine + S-Adenosyl-L-homocysteine + proton ⇌ Peptide-2-(3-Carboxy-3-Aminopropyl)-L-Histidine + S-Adenosyl-L-methionine in the cytosol. S-Adenosyl-L-Methionine:2- (3-Carboxy-3-Aminopropyl)-L-Histidine Methyltransferase (EC 2.1.1.98), encoded by WP_000068701.1. Rhea 36422; KEGG R04481.
- 2-Hydroxymethylnaphthalene + Nicotinamide adenine dinucleotide ⇌ 2-Naphthaldehyde + proton + Nicotinamide adenine dinucleotide - reduced in the cytosol. alcohol:NAD+ oxidoreductase, encoded by A1WY_RS18565 or WP_001472660.1 or A1WY_RS20775 or A1WY_RS14350 or WP_001058802.1 or A1WY_RS13055.
- 1-Hydroxymethylnaphthalene + Nicotinamide adenine dinucleotide ⇌ 1-Naphthaldehyde + proton + Nicotinamide adenine dinucleotide - reduced in the cytosol. alcohol:NAD+ oxidoreductase, encoded by A1WY_RS13055 or WP_001058802.1 or A1WY_RS18565 or WP_001472660.1 or A1WY_RS14350 or A1WY_RS20775.
- Nicotinamide adenine dinucleotide + Peptide diphthamide ⇌ proton + Nicotinamide + Peptide N-(ADP-D-ribosyl)diphthamide in the cytosol. NAD+:peptide-diphthamide N-(ADP-D-ribosyl)transferase, encoded by WP_000477811.1 or A1WY_RS20150.
- Primary alcohol + Nicotinamide adenine dinucleotide ⇌ Aldehyde + proton + Nicotinamide adenine dinucleotide - reduced in the cytosol. primary_alcohol:NAD+ oxidoreductase, encoded by WP_001472660.1 or A1WY_RS18565 or A1WY_RS20775 or A1WY_RS14350 or WP_001058802.1 or A1WY_RS13055.
- [Acetyl-CoA carboxylase] phosphate + Water ⇌ [Acetyl-CoA carboxylase] + proton + hydrogenphosphate in the cytosol. [Acetyl-CoA carboxylase] phosphate phosphohydrolase, encoded by WP_000057871.1 or WP_000482901.1.
- Hydrogen peroxide + methanol → formaldehyde + 2 Water in the cytosol. Peroxidase (Multiple Substrates) (EC 1.11.1.21, 1.11.1.6, 1.11.1.7), encoded by (A1WY_RS11830 or A1WY_RS00950) or (A1WY_RS00950 or WP_050488295.1). Rhea 30694; KEGG R00602; MetaNetX MNXR103159.
- Secondary alcohol + Nicotinamide adenine dinucleotide ⇌ proton + Ketone + Nicotinamide adenine dinucleotide - reduced in the cytosol. Secondary_alcohol:NAD+ oxidoreductase, encoded by A1WY_RS13055 or WP_001058802.1 or A1WY_RS20775 or A1WY_RS14350 or WP_001472660.1 or A1WY_RS18565.

Genes: WP_001090386.1, WP_001298964.1, A1WY_RS00880, A1WY_RS07040, WP_001219242.1, WP_000357259.1, A1WY_RS04780, A1WY_RS18500, WP_000651599.1, A1WY_RS19460, WP_001567476.1, WP_000861334.1, A1WY_RS01545, WP_000068701.1, A1WY_RS18565, WP_001472660.1, A1WY_RS20775, A1WY_RS14350, WP_001058802.1, A1WY_RS13055, WP_000477811.1, A1WY_RS20150, WP_000057871.1, WP_000482901.1, A1WY_RS11830, A1WY_RS00950, WP_050488295.1

Subsystem: Miscellaneous